SRR9219862.asm1 (Gibbons-Lab/2021_microbiome_course_data): Folate Metabolism
Organism: an organism or community that the file does not name
17 reactions and 23 genes.
The model file names no subsystems; reactions are grouped by the subsystem or pathway that their identifiers have in BiGG, VMH, KEGG or MetaCyc, so a group may be only a fragment of its pathway.

reaction | equation | compartment | EC | gene rule | PMID
Alkaline phosphatase  Dihydroneopterin | 2-Amino-4-hydroxy-6-(erythro-1,2,3-trihydroxypropyl)dihydropteridine triphosphate + 3 H2O → Dihydroneopterin + 2 H+ + 3 Phosphate | cytosol | 3.1.3.1 | k141_342_41 or k141_75_17 | -
Folate reductase | Folate + Nicotinamide adenine dinucleotide phosphate - reduced + H+ → 7,8-Dihydrofolate + Nicotinamide adenine dinucleotide phosphate | cytosol | 1.5.1.3 | k141_133_3 or k141_337_37 | -
Glycolaldehyde dehydrogenase | Glycolaldehyde + H2O + Nicotinamide adenine dinucleotide → Glycolate + 2 H+ + Nicotinamide adenine dinucleotide - reduced | cytosol | 1.2.1.21 | k141_1080_184 or k141_399_13 or k141_399_36 or k141_402_28 or k141_41_36 | -
2-amino-4-hydroxy-6-hydroxymethyldihydropteridine diphosphokinase | 2 Amino 4 hydroxy 6 hydroxymethyl 7 8 dihydropteridine + ATP → 2 Amino 4 hydroxy 6 hydroxymethyl 7 8 dihydropteridine diphosphate + AMP + H+ | cytosol | - | k141_783_33 or k141_992_121 | -
Dihydropteroate synthase | 2 Amino 4 hydroxy 6 hydroxymethyl 7 8 dihydropteridine diphosphate + 4-Aminobenzoate → Dihydropteroate + Diphosphate | cytosol | 2.5.1.15 | k141_992_121 | -
Aminomethyltransferase | 5-Formyltetrahydrofolate + H+ → H2O + 5,10-Methenyltetrahydrofolate | cytosol | 2.1.2.10 | k141_595_59 or k141_595_65 | -
Methenyltetrahydrofolate cyclohydrolase | H2O + 5,10-Methenyltetrahydrofolate ⇌ 10-Formyltetrahydrofolate + H+ | cytosol | 1.5.1.15, 3.5.4.9 | k141_581_21 | -
Formyltetrahydrofolate deformylase | 10-Formyltetrahydrofolate + H2O → Formate + H+ + 5,6,7,8-Tetrahydrofolate | cytosol | 3.5.1.10 | k141_166_73 | -
Formate-tetrahydrofolate ligase | ATP + Formate + 5,6,7,8-Tetrahydrofolate → 10-Formyltetrahydrofolate + ADP + Phosphate | cytosol | 6.3.4.3 | k141_581_21 | -
Glycine Cleavage System | Glycine + Nicotinamide adenine dinucleotide + 5,6,7,8-Tetrahydrofolate → CO2 + 5,10-Methylenetetrahydrofolate + Nicotinamide adenine dinucleotide - reduced + Ammonium | cytosol | 1.4.4.2, 1.8.1.4, 2.1.2.10 | k141_595_58 or (k141_330_57 and k141_595_57 and k141_595_58 and k141_595_59) or (k141_595_57 and k141_595_58 and k141_595_59 and k141_783_6) | -
Methylenetetrahydrofolate dehydrogenase (NADP) | 5,10-Methylenetetrahydrofolate + Nicotinamide adenine dinucleotide phosphate ⇌ 5,10-Methenyltetrahydrofolate + Nicotinamide adenine dinucleotide phosphate - reduced | cytosol | 1.5.1.5 | k141_581_21 | -
Methenyltetrahydrofolate cyclohydrolase | H2O + 5,10-Methenyltetrahydrofolate → 10-Formyltetrahydrofolate + H+ | cytosol | 1.5.1.15, 3.5.4.9 | k141_581_21 | -
Tetrahydrofolate aminomethyltransferase | H2O + 5,10-Methenyltetrahydrofolate → 5-Formyltetrahydrofolate + H+ | cytosol | 2.1.2.10 | k141_553_41 | -
5 formethyltetrahydrofolate cyclo ligase | 5-Formyltetrahydrofolate + ATP → ADP + 5,10-Methenyltetrahydrofolate + Phosphate | cytosol | 6.3.3.2 | k141_595_65 | -
Methylenetetrahydrofolate dehydrogenase  NAD | 5,10-Methylenetetrahydrofolate + Nicotinamide adenine dinucleotide → 5,10-Methenyltetrahydrofolate + Nicotinamide adenine dinucleotide - reduced | cytosol | 1.5.1.15 | k141_330_18 or k141_581_21 | -
5,10-methylenetetrahydrofolate reductase (NADH) | 2 H+ + 5,10-Methylenetetrahydrofolate + Nicotinamide adenine dinucleotide - reduced → 5-Methyltetrahydrofolate + Nicotinamide adenine dinucleotide | cytosol | 1.5.1.20 | k141_358_19 | -
5 10 methylenetetrahydrofolatereductase  NADPH | 2 H+ + 5,10-Methylenetetrahydrofolate + Nicotinamide adenine dinucleotide phosphate - reduced → 5-Methyltetrahydrofolate + Nicotinamide adenine dinucleotide phosphate | cytosol | 1.5.1.20 | k141_330_8 or k141_358_19 | -

Genes: k141_342_41, k141_75_17, k141_992_121, k141_133_3, k141_337_37, k141_595_59, k141_595_65, k141_166_73, k141_581_21, k141_1080_184, k141_399_13, k141_399_36, k141_402_28, k141_41_36, k141_595_58, k141_330_57, k141_595_57, k141_783_6, k141_783_33, k141_330_18, k141_358_19, k141_330_8, k141_553_41